Pathway: Metabolic pathways - Corynebacterium kefirresidentii (part 4 of 5)
KEGG pathway ckf01100
Organism: Corynebacterium kefirresidentii (Prokaryotes > Bacteria > Actinomycetota > Corynebacterium)
The steps and any description are KEGG's general ones. This genome's genes are matched to them by orthology.

Further reactions
- D-Glycerate <=> 2-Phospho-D-glycerate. D-Glycerate + ATP <=> 2-Phospho-D-glycerate + ADP (R08572, EC 2.7.1.165). Catalysed by glycerate 2-kinase: I6I12_05035.
- 3-Ketoglutaryl-[acp] methyl ester <=> 3-Hydroxyglutaryl-[acp] methyl ester. 3-Ketoglutaryl-[acp] methyl ester + NADPH + H+ <=> 3-Hydroxyglutaryl-[acp] methyl ester + NADP+ (R10116, EC 1.1.1.100). Catalysed by 3-oxoacyl-[acyl-carrier protein] reductase: fabG.
- 3-Ketopimeloyl-[acp] methyl ester <=> 3-Hydroxypimeloyl-[acp] methyl ester. 3-Ketopimeloyl-[acp] methyl ester + NADPH + H+ <=> 3-Hydroxypimeloyl-[acp] methyl ester + NADP+ (R10120, EC 1.1.1.100). Catalysed by 3-oxoacyl-[acyl-carrier protein] reductase: fabG.
- 2-Methoxy-6-all-trans-polyprenyl-1,4-benzoquinol <=> 5-Methoxy-2-methyl-3-(all-trans-polyprenyl)benzene-1,4-diol. S-Adenosyl-L-methionine + 2-Methoxy-6-all-trans-polyprenyl-1,4-benzoquinol <=> S-Adenosyl-L-homocysteine + 5-Methoxy-2-methyl-3-(all-trans-polyprenyl)benzene-1,4-diol (R09737, EC 2.1.1.201). Catalysed by demethylmenaquinone methyltransferase / 2-methoxy-6-polyprenyl-1,4-benzoquinol methylase: I6I12_11165.
- UDP-glucose <=> UDP-glucuronate. UDP-glucose + H2O + 2 NAD+ <=> UDP-glucuronate + 2 NADH + 2 H+ (R00286, EC 1.1.1.22). Catalysed by UDPglucose 6-dehydrogenase: I6I12_01980.
- Dimethylbenzimidazole <=> N1-(5-Phospho-alpha-D-ribosyl)-5,6-dimethylbenzimidazole. Nicotinate D-ribonucleotide + Dimethylbenzimidazole <=> Nicotinate + N1-(5-Phospho-alpha-D-ribosyl)-5,6-dimethylbenzimidazole + H+ (R04148, EC 2.4.2.21). Catalysed by nicotinate-nucleotide--dimethylbenzimidazole phosphoribosyltransferase: I6I12_04540.
- N1-(5-Phospho-alpha-D-ribosyl)-5,6-dimethylbenzimidazole <=> alpha-Ribazole. N1-(5-Phospho-alpha-D-ribosyl)-5,6-dimethylbenzimidazole + H2O <=> alpha-Ribazole + Orthophosphate (R04594, EC 3.1.3.73). Catalysed by ribonuclease H / adenosylcobalamin/alpha-ribazole phosphatase: I6I12_04370.
- L-Leucine <=> 4-Methyl-2-oxopentanoate. L-Leucine + 2-Oxoglutarate <=> 4-Methyl-2-oxopentanoate + L-Glutamate (R01090, EC 2.6.1.42). Catalysed by branched-chain amino acid aminotransferase: I6I12_04535.
- Pyruvate <=> L-Alanine. L-Alanine + 2-Oxoglutarate <=> Pyruvate + L-Glutamate (R00258, EC 2.6.1.2). Catalysed by alanine-synthesizing transaminase: I6I12_01990.
- Anthraniloyl-CoA <=> 2-Methylquinolin-4-ol. Anthraniloyl-CoA + 2 Malonyl-CoA <=> 2-Methylquinolin-4-ol + 3 CO2 + 3 CoA (R12049, EC 2.3.1.-). Catalysed by acyl carrier protein: I6I12_04325.
- Indoleglycerol phosphate <=> Indole. Indoleglycerol phosphate <=> Indole + D-Glyceraldehyde 3-phosphate (R02340, EC 4.2.1.20). Catalysed by tryptophan synthase alpha chain: trpA; tryptophan synthase beta chain: trpB.
- Nitrite <=> Nitric oxide. Nitric oxide + H2O + Ferricytochrome c <=> Nitrite + Ferrocytochrome c + H+ (R00783, EC 1.7.2.1). Catalysed by nitrite reductase (NO-forming): I6I12_07850.
- Nitrite <=> Nitric oxide. Nitric oxide + H2O + Oxidized azurin <=> Nitrite + Reduced azurin + H+ (R00785, EC 1.7.2.1). Catalysed by nitrite reductase (NO-forming): I6I12_07850.
- 5,10-Methylenetetrahydrofolate <=> 5-Methyltetrahydrofolate. 5-Methyltetrahydrofolate + NAD+ <=> 5,10-Methylenetetrahydrofolate + NADH + H+ (R07168, EC 1.5.1.54). Catalysed by methylenetetrahydrofolate reductase (NADH): I6I12_01005.
- 2-Oxo-3-hydroxy-4-phosphobutanoate <=> O-Phospho-4-hydroxy-L-threonine. O-Phospho-4-hydroxy-L-threonine + 2-Oxoglutarate <=> 2-Oxo-3-hydroxy-4-phosphobutanoate + L-Glutamate (R05085, EC 2.6.1.52). Catalysed by phosphoserine aminotransferase: I6I12_09210.
- O-Phospho-L-serine <=> N-[(2S)-2-Amino-2-carboxyethyl]-L-glutamate. O-Phospho-L-serine + L-Glutamate <=> N-[(2S)-2-Amino-2-carboxyethyl]-L-glutamate + Orthophosphate (R11705, EC 2.5.1.140). Catalysed by N-(2-amino-2-carboxyethyl)-L-glutamate synthase: I6I12_11075.
- Thiamin monophosphate <=> Thiamine. Thiamin monophosphate + H2O <=> Thiamine + Orthophosphate (R02135, EC 3.1.3.100). Catalysed by ribosome biogenesis GTPase / thiamine phosphate phosphatase: rsgA (I6I12_09685).
- 3-Ureidopropionate <=> beta-Alanine. 3-Ureidopropionate + H2O <=> beta-Alanine + CO2 + Ammonia (R00905, EC 3.5.1.6). Catalysed by beta-ureidopropionase / N-carbamoyl-L-amino-acid hydrolase: I6I12_00470.
- (R)-3-Ureidoisobutyrate <=> (R)-3-Amino-2-methylpropanoate. (R)-3-Ureidoisobutyrate + H2O <=> (R)-3-Amino-2-methylpropanoate + CO2 + Ammonia (R04666, EC 3.5.1.6). Catalysed by beta-ureidopropionase / N-carbamoyl-L-amino-acid hydrolase: I6I12_00470.
- L-Threonine <=> 2-Oxobutanoate. L-Threonine <=> 2-Oxobutanoate + Ammonia (R00996, EC 4.3.1.19). Catalysed by threonine dehydratase: ilvA (I6I12_04875).
- Pimelate <=> Pimeloyl-CoA. ATP + Pimelate + CoA <=> AMP + Diphosphate + Pimeloyl-CoA (R03209, EC 6.2.1.14). Catalysed by 6-carboxyhexanoate--CoA ligase: I6I12_05810.
- Ammonia <=> L-Glutamine. ATP + L-Glutamate + Ammonia <=> ADP + Orthophosphate + L-Glutamine (R00253, EC 6.3.1.2). Catalysed by glutamine synthetase: I6I12_04405, glnA (I6I12_04470).
- (2R)-3-Sulfolactate <=> 3-Sulfopyruvate. (2R)-3-Sulfolactate + NAD+ <=> 3-Sulfopyruvate + NADH + H+ (R07136, EC 1.1.1.37). Catalysed by malate dehydrogenase: I6I12_03580.
- (R)-Pantoate + beta-Alanine <=> Pantothenate. ATP + (R)-Pantoate + beta-Alanine <=> AMP + Diphosphate + Pantothenate (R02473, EC 6.3.2.1). Catalysed by pantoate--beta-alanine ligase: I6I12_02520.
- O-Phospho-L-homoserine <=> L-Threonine. O-Phospho-L-homoserine + H2O <=> L-Threonine + Orthophosphate (R01466, EC 4.2.3.1). Catalysed by threonine synthase: I6I12_04440.
- Ascorbate <=> L-Ascorbate 6-phosphate. Protein N(pi)-phospho-L-histidine + Ascorbate <=> Protein histidine + L-Ascorbate 6-phosphate (R07671, EC 2.7.1.194). Catalysed by ascorbate PTS system EIIA or EIIAB component: I6I12_04270; ascorbate PTS system EIIC component: I6I12_04265.
- L-Serine <=> Pyruvate. L-Serine <=> Pyruvate + Ammonia (R00220, EC 4.3.1.17, 4.3.1.19). Catalysed by L-serine dehydratase: I6I12_05765, I6I12_06175; threonine dehydratase: ilvA.
- 8-Amino-7-(carboxyamino)nonanoate <=> Dethiobiotin. 8-Amino-7-(carboxyamino)nonanoate + ATP <=> Dethiobiotin + ADP + Orthophosphate (R12934, EC 6.3.3.3). Catalysed by dethiobiotin synthetase: bioD.
- L-Glutamate + L-Cysteine <=> gamma-L-Glutamyl-L-cysteine. ATP + L-Glutamate + L-Cysteine <=> ADP + Orthophosphate + gamma-L-Glutamyl-L-cysteine (R00894, EC 6.3.2.2). Catalysed by glutamate---cysteine ligase / carboxylate-amine ligase: I6I12_02365.
- S-Adenosyl-L-methionine <=> S-Adenosyl-L-homocysteine. S-Adenosyl-L-methionine + DNA cytosine <=> S-Adenosyl-L-homocysteine + 5-Methylcytosine in DNA (R04858, EC 2.1.1.37). Catalysed by DNA (cytosine-5)-methyltransferase 1: dcm (I6I12_08095).
- 1D-myo-Inositol 3-phosphate <=> myo-Inositol. 1D-myo-Inositol 3-phosphate + H2O <=> myo-Inositol + Orthophosphate (R01187, EC 3.1.3.25). Catalysed by myo-inositol-1(or 4)-monophosphatase: I6I12_04965, I6I12_05915.
- 1-Acyl-sn-glycerol 3-phosphate <=> Phosphatidate. Phosphatidate + CoA <=> 1-Acyl-sn-glycerol 3-phosphate + Acyl-CoA (R02241, EC 2.3.1.51). Catalysed by 1-acyl-sn-glycerol-3-phosphate acyltransferase: I6I12_04615.
- 1,2-Diacyl-sn-glycerol <=> Triacylglycerol. Triacylglycerol + CoA <=> 1,2-Diacyl-sn-glycerol + Acyl-CoA (R02251, EC 2.3.1.20). Catalysed by diacylglycerol O-acyltransferase / trehalose O-mycolyltransferase / mycolyltransferase Ag85: I6I12_01790, I6I12_11520.
- (S)-1-Pyrroline-5-carboxylate <=> L-Proline. L-Proline + NAD+ <=> (S)-1-Pyrroline-5-carboxylate + NADH + H+ (R01248, EC 1.5.1.2). Catalysed by pyrroline-5-carboxylate reductase: proC.
- Phosphatidate <=> CDP-diacylglycerol. CTP + Phosphatidate <=> Diphosphate + CDP-diacylglycerol (R01799, EC 2.7.7.41). Catalysed by phosphatidate cytidylyltransferase: I6I12_05245.
- L-Arogenate <=> L-Phenylalanine. L-Arogenate <=> L-Phenylalanine + H2O + CO2 (R00691, EC 4.2.1.51). Catalysed by prephenate dehydratase: pheA.
- UDP-alpha-D-galactose <=> UDP-alpha-D-galactofuranose (R00505, EC 5.4.99.9). Catalysed by UDP-galactopyranose mutase: glf (I6I12_01725).
- Hexadecanoic acid <=> Palmitoyl-CoA. ATP + Hexadecanoic acid + CoA <=> AMP + Palmitoyl-CoA + Diphosphate (R01280, EC 6.2.1.3). Catalysed by long-chain-fatty-acid---CoA ligase: I6I12_03915, I6I12_11420, I6I12_11430, I6I12_11435.
- D-Ribose 5-phosphate <=> 5-Phospho-alpha-D-ribose 1-diphosphate. ATP + D-Ribose 5-phosphate <=> AMP + 5-Phospho-alpha-D-ribose 1-diphosphate (R01049, EC 2.7.6.1). Catalysed by ribose-phosphate pyrophosphokinase: I6I12_08640.
- D-Ribose 5-phosphate + D-Glyceraldehyde 3-phosphate + L-Glutamine <=> Pyridoxal phosphate. D-Ribose 5-phosphate + D-Glyceraldehyde 3-phosphate + L-Glutamine <=> Pyridoxal phosphate + L-Glutamate + 3 H2O + Orthophosphate (R10089, EC 4.3.3.6). Catalysed by pyridoxal 5'-phosphate synthase pdxS subunit: pdxS (I6I12_10340); pyridoxal 5'-phosphate synthase pdxT subunit: pdxT (I6I12_10335).
- 2-Oxoadipate <=> Glutaryl-CoA. 2-Oxoadipate + CoA + NAD+ <=> Glutaryl-CoA + CO2 + NADH + H+ (R01933, EC 1.2.1.-). Catalysed by dihydrolipoyl dehydrogenase: lpdA.
- 3-Oxostearoyl-[acp] <=> (3R)-3-Hydroxyoctadecanoyl-[acyl-carrier protein]. 3-Oxostearoyl-[acp] + NADPH + H+ <=> (3R)-3-Hydroxyoctadecanoyl-[acyl-carrier protein] + NADP+ (R07763, EC 1.1.1.100). Catalysed by 3-oxoacyl-[acyl-carrier protein] reductase: fabG.
- CoA <=> Acyl-carrier protein. CoA + Apo-[acyl-carrier protein] <=> Adenosine 3',5'-bisphosphate + Acyl-carrier protein (R01625, EC 2.7.8.7). Catalysed by enterobactin synthetase component D / holo-[acyl-carrier protein] synthase: I6I12_05425.
- Acetoacetyl-CoA <=> Acetoacetate. Succinyl-CoA + Acetoacetate <=> Succinate + Acetoacetyl-CoA (R00410, EC 2.8.3.5). Catalysed by 3-oxoacid CoA-transferase subunit A: I6I12_04110; 3-oxoacid CoA-transferase subunit B: I6I12_04115.
- 3-Oxopropanoate <=> beta-Alanine. beta-Alanine + 2-Oxoglutarate <=> 3-Oxopropanoate + L-Glutamate (R00908, EC 2.6.1.19). Catalysed by 4-aminobutyrate aminotransferase / (S)-3-amino-2-methylpropionate transaminase / 5-aminovalerate transaminase: gabT.
- Propanoyl-CoA <=> Propanoyl phosphate. Propanoyl-CoA + Orthophosphate <=> Propanoyl phosphate + CoA (R00921, EC 2.3.1.8). Catalysed by phosphate acetyltransferase: pta.
- Fumarate <=> L-Aspartate. L-Aspartate <=> Fumarate + Ammonia (R00490, EC 4.3.1.1). Catalysed by aspartate ammonia-lyase: aspA (I6I12_06680).
- L-Glutamate <=> L-Glutamine. L-Glutamine + H2O <=> L-Glutamate + Ammonia (R00256, EC 3.5.1.2, 6.3.5.5). Catalysed by glutaminase: I6I12_03300; carbamoyl-phosphate synthase large subunit: carB; carbamoyl-phosphate synthase small subunit: carA; phosphoribosylformylglycinamidine synthase subunit PurQ / glutaminase: purQ.
- L-Glutamate <=> D-Glutamate (R00260, EC 5.1.1.3). Catalysed by glutamate racemase: I6I12_03200.
- L-Glutamate <=> (S)-1-Pyrroline-5-carboxylate. (S)-1-Pyrroline-5-carboxylate + NAD+ + 2 H2O <=> L-Glutamate + NADH + H+ (R00707, EC 1.2.1.88). Catalysed by RHH-type transcriptional regulator, proline utilization regulon repressor / proline dehydrogenase / delta 1-pyrroline-5-carboxylate dehydrogenase: I6I12_02120.
- L-erythro-4-Hydroxyglutamate <=> L-1-Pyrroline-3-hydroxy-5-carboxylate. L-1-Pyrroline-3-hydroxy-5-carboxylate + NAD+ + 2 H2O <=> L-erythro-4-Hydroxyglutamate + NADH + H+ (R04444, EC 1.2.1.88). Catalysed by RHH-type transcriptional regulator, proline utilization regulon repressor / proline dehydrogenase / delta 1-pyrroline-5-carboxylate dehydrogenase: I6I12_02120.
- L-erythro-4-Hydroxyglutamate <=> L-1-Pyrroline-3-hydroxy-5-carboxylate. L-1-Pyrroline-3-hydroxy-5-carboxylate + NADP+ + 2 H2O <=> L-erythro-4-Hydroxyglutamate + NADPH + H+ (R04445, EC 1.2.1.88). Catalysed by RHH-type transcriptional regulator, proline utilization regulon repressor / proline dehydrogenase / delta 1-pyrroline-5-carboxylate dehydrogenase: I6I12_02120.
- L-erythro-4-Hydroxyglutamate <=> L-4-Hydroxyglutamate semialdehyde. L-erythro-4-Hydroxyglutamate + NADH + H+ <=> L-4-Hydroxyglutamate semialdehyde + NAD+ + H2O (R05051, EC 1.2.1.88). Catalysed by RHH-type transcriptional regulator, proline utilization regulon repressor / proline dehydrogenase / delta 1-pyrroline-5-carboxylate dehydrogenase: I6I12_02120.
- Pyridoxine <=> Pyridoxine phosphate. ATP + Pyridoxine <=> ADP + Pyridoxine phosphate (R01909, EC 2.7.1.35). Catalysed by pyridoxine kinase: pdxY (I6I12_03975).
- Acetaldehyde <=> Acetate. Acetaldehyde + NADP+ + H2O <=> Acetate + NADPH + H+ (R00711, EC 1.2.1.-). Catalysed by aldehyde dehydrogenase: I6I12_02165.
- Acetyl phosphate <=> Acetate. Acetyl phosphate + H2O <=> Acetate + Orthophosphate (R00317, EC 3.6.1.7). Catalysed by acylphosphatase: I6I12_05075.
- Pyruvate <=> Acetyl-CoA. Pyruvate + CoA + NAD+ <=> Acetyl-CoA + CO2 + NADH + H+ (R00209, EC 1.2.1.104). Catalysed by pyruvate dehydrogenase E1 component: aceE (I6I12_04335); dihydrolipoyl dehydrogenase: lpdA; pyruvate dehydrogenase E2 component (dihydrolipoyllysine-residue acetyltransferase): sucB (I6I12_04510).
- Pyruvate <=> Acetyl-CoA. Acetyl-CoA + Formate <=> CoA + Pyruvate (R00212, EC 2.3.1.54). Catalysed by formate C-acetyltransferase: pflB (I6I12_03245).
- Pyruvate <=> (R)-Lactate. (R)-Lactate + Acceptor <=> Pyruvate + Reduced acceptor (R00297, EC 1.1.99.6). Catalysed by D-lactate dehydrogenase: I6I12_10590.
- Pyruvate <=> (S)-Lactate. (S)-Lactate + NAD+ <=> Pyruvate + NADH + H+ (R00703, EC 1.1.1.27). Catalysed by L-lactate dehydrogenase: I6I12_01635.
- Pyruvate <=> L-Cysteine. L-Cysteine + H2O <=> Hydrogen sulfide + Pyruvate + Ammonia (R00782, EC 4.4.1.13). Catalysed by cysteine-S-conjugate beta-lyase: I6I12_03875.
- L-Cystine <=> Thiocysteine. L-Cystine + H2O <=> Pyruvate + Ammonia + Thiocysteine (R02408, EC 4.4.1.13). Catalysed by cysteine-S-conjugate beta-lyase: I6I12_03875.
- D-Alanine <=> D-Alanyl-D-alanine. ATP + 2 D-Alanine <=> ADP + Orthophosphate + D-Alanyl-D-alanine (R01150, EC 6.3.2.4). Catalysed by D-alanine-D-alanine ligase: I6I12_07385.
- Pyruvate <=> Mercaptopyruvate. Mercaptopyruvate + Thioredoxin <=> Hydrogen sulfide + Pyruvate + Thioredoxin disulfide (R03105, EC 2.8.1.2). Catalysed by thiosulfate/3-mercaptopyruvate sulfurtransferase: I6I12_02205, I6I12_10165.
- Pyruvate <=> Acetate. Pyruvate + Ubiquinone + H2O <=> Acetate + Ubiquinol + CO2 (R03145, EC 1.2.5.1). Catalysed by pyruvate dehydrogenase (quinone): I6I12_02730.
- L-Cysteine + [Enzyme]-cysteine <=> [Enzyme]-S-sulfanylcysteine. [Enzyme]-cysteine + L-Cysteine <=> [Enzyme]-S-sulfanylcysteine + L-Alanine (R07460, EC 2.8.1.7). Catalysed by cysteine desulfurase: I6I12_07690.
- Phosphoenolpyruvate <=> Pyruvate. Nucleoside triphosphate + Pyruvate <=> NDP + Phosphoenolpyruvate (R02320, EC 2.7.1.40). Catalysed by pyruvate kinase: pyk.
- Oxaloacetate <=> Pyruvate. Oxaloacetate + 2 Sodium cation <=> Pyruvate + CO2 + 2 Sodium cation (R12212, EC 7.2.4.2). Catalysed by oxaloacetate decarboxylase (Na+ extruding) subunit alpha: I6I12_04125.
- 2-Oxoglutarate <=> Succinyl-CoA. 2-Oxoglutarate + CoA + NAD+ <=> Succinyl-CoA + CO2 + NADH + H+ (R08549, EC 1.2.1.105). Catalysed by dihydrolipoyl dehydrogenase: lpdA; multifunctional 2-oxoglutarate metabolism enzyme: I6I12_08140.
- D-Glutamate <=> D-Glutamine. D-Glutamine + H2O <=> D-Glutamate + Ammonia (R01579, EC 3.5.1.2). Catalysed by glutaminase: I6I12_03300; phosphoribosylformylglycinamidine synthase subunit PurQ / glutaminase: purQ.
- (S)-3-Hydroxyisobutyrate <=> (S)-Methylmalonate semialdehyde. (S)-3-Hydroxyisobutyrate + NAD+ <=> (S)-Methylmalonate semialdehyde + NADH + H+ (R05066, EC 1.1.1.31). Catalysed by 3-hydroxyisobutyrate dehydrogenase: I6I12_11310.
- (S)-Methylmalonate semialdehyde <=> L-3-Aminoisobutanoate. L-3-Aminoisobutanoate + 2-Oxoglutarate <=> (S)-Methylmalonate semialdehyde + L-Glutamate (R04188, EC 2.6.1.22). Catalysed by 4-aminobutyrate aminotransferase / (S)-3-amino-2-methylpropionate transaminase / 5-aminovalerate transaminase: gabT.
- 2-Phenylacetamide <=> Phenylacetic acid. 2-Phenylacetamide + H2O <=> Phenylacetic acid + Ammonia (R02540, EC 3.5.1.4). Catalysed by amidase: I6I12_01660.
- 3-Fumarylpyruvate <=> Fumarate + Pyruvate. 3-Fumarylpyruvate + H2O <=> Fumarate + Pyruvate (R01085, EC 3.7.1.5). Catalysed by acylpyruvate hydrolase: I6I12_08655.
- D-Fructose 6-phosphate <=> D-Fructose 1,6-bisphosphate. Diphosphate + D-Fructose 6-phosphate <=> Orthophosphate + D-Fructose 1,6-bisphosphate (R00764, EC 2.7.1.90). Catalysed by ATP-dependent phosphofructokinase / diphosphate-dependent phosphofructokinase: I6I12_07615.
- GTP <=> Guanosine 3'-diphosphate 5'-triphosphate. ATP + GTP <=> AMP + Guanosine 3'-diphosphate 5'-triphosphate (R00429, EC 2.7.6.5). Catalysed by GTP diphosphokinase / guanosine-3',5'-bis(diphosphate) 3'-diphosphatase: I6I12_06130.
- Guanosine 3'-diphosphate 5'-triphosphate <=> Guanosine 3',5'-bis(diphosphate). Guanosine 3'-diphosphate 5'-triphosphate + H2O <=> Guanosine 3',5'-bis(diphosphate) + Orthophosphate (R03409, EC 3.6.1.11, 3.6.1.40). Catalysed by exopolyphosphatase / guanosine-5'-triphosphate,3'-diphosphate pyrophosphatase: I6I12_08555, I6I12_11390.
- Guanosine 3',5'-bis(diphosphate) <=> GDP. Guanosine 3',5'-bis(diphosphate) + H2O <=> GDP + Diphosphate (R00336, EC 3.1.7.2). Catalysed by GTP diphosphokinase / guanosine-3',5'-bis(diphosphate) 3'-diphosphatase: I6I12_06130.
- GDP <=> GTP. GTP + Pyruvate <=> GDP + Phosphoenolpyruvate (R00430, EC 2.7.1.40). Catalysed by pyruvate kinase: pyk.
- GTP <=> 3',5'-Cyclic GMP. GTP <=> 3',5'-Cyclic GMP + Diphosphate (R00434, EC 4.6.1.1). Catalysed by adenylate cyclase: I6I12_11585.
- Guanosine <=> Guanine. Guanosine + H2O <=> Guanine + D-Ribose (R01677, EC 3.2.2.1). Catalysed by purine nucleosidase: I6I12_06560.
- Guanine <=> GMP. GMP + Diphosphate <=> Guanine + 5-Phospho-alpha-D-ribose 1-diphosphate (R01229, EC 2.4.2.8). Catalysed by hypoxanthine phosphoribosyltransferase: hpt (I6I12_02475).
- Xanthosine <=> Xanthine. Xanthosine + H2O <=> Xanthine + D-Ribose (R02143, EC 3.2.2.1). Catalysed by purine nucleosidase: I6I12_06560.
- Xanthine <=> Xanthosine 5'-phosphate. Xanthosine 5'-phosphate + Diphosphate <=> Xanthine + 5-Phospho-alpha-D-ribose 1-diphosphate (R02142, EC 2.4.2.8). Catalysed by hypoxanthine phosphoribosyltransferase: hpt.
- Xanthosine 5'-phosphate <=> Xanthosine. Xanthosine 5'-phosphate + H2O <=> Xanthosine + Orthophosphate (R02719, EC 3.1.3.5). Catalysed by 5'-nucleotidase: I6I12_06135; 5'-nucleotidase: I6I12_04320.
- Xanthosine <=> Xanthine. Xanthosine + Orthophosphate <=> Xanthine + alpha-D-Ribose 1-phosphate (R02297, EC 2.4.2.1). Catalysed by purine-nucleoside phosphorylase: deoD.
- dGTP <=> dGMP. dGTP + H2O <=> dGMP + Diphosphate (R01855, EC 3.6.1.-). Catalysed by XTP/dITP diphosphohydrolase: rdgB (I6I12_03215).
- dGTP <=> Deoxyguanosine. dGTP + H2O <=> Deoxyguanosine + Triphosphate (R01856, EC 3.1.5.1). Catalysed by dGTPase: I6I12_04060.
- Deoxyguanosine <=> dGMP. dGMP + H2O <=> Deoxyguanosine + Orthophosphate (R01968, EC 3.1.3.5). Catalysed by 5'-nucleotidase: I6I12_06135; 5'-nucleotidase: I6I12_04320.
- Deoxyguanosine <=> Guanine. Deoxyguanosine + Orthophosphate <=> Guanine + 2-Deoxy-D-ribose 1-phosphate (R01969, EC 2.4.2.1). Catalysed by purine-nucleoside phosphorylase: deoD.
- Dihydrofolate <=> Folate. Dihydrofolate + NAD+ <=> Folate + NADH + H+ (R02235, EC 1.5.1.3). Catalysed by dihydrofolate reductase: I6I12_09095.
- Folate <=> Tetrahydrofolate. Tetrahydrofolate + 2 NAD+ <=> Folate + 2 NADH + 2 H+ (R00937, EC 1.5.1.3). Catalysed by dihydrofolate reductase: I6I12_09095.
- Folinic acid <=> 5,10-Methenyltetrahydrofolate. ATP + Folinic acid + H+ <=> ADP + Orthophosphate + 5,10-Methenyltetrahydrofolate (R02301, EC 6.3.3.2). Catalysed by 5-formyltetrahydrofolate cyclo-ligase: I6I12_08930.
- Tetrahydrofolate <=> 10-Formyltetrahydrofolate. L-Methionyl-tRNA + 10-Formyltetrahydrofolate <=> Tetrahydrofolate + N-Formylmethionyl-tRNA (R03940, EC 2.1.2.9). Catalysed by methionyl-tRNA formyltransferase: I6I12_06360.
- Tetrahydrofolate <=> 5,10-Methenyltetrahydrofolate. 5'-Phosphoribosylglycinamide + 5,10-Methenyltetrahydrofolate + H2O <=> 5'-Phosphoribosyl-N-formylglycinamide + Tetrahydrofolate (R04326, EC 2.1.2.2). Catalysed by phosphoribosylglycinamide formyltransferase 1: I6I12_09025.
- Folate <=> Tetrahydrofolate. Tetrahydrofolate + 2 NADP+ <=> Folate + 2 NADPH + 2 H+ (R00940, EC 1.5.1.3). Catalysed by dihydrofolate reductase: I6I12_09095.
- Dihydrofolate <=> Folate. Dihydrofolate + NADP+ <=> Folate + NADPH + H+ (R02236, EC 1.5.1.3). Catalysed by dihydrofolate reductase: I6I12_09095.
- L-Methionine <=> Methanethiol. O-Acetyl-L-homoserine + Methanethiol <=> L-Methionine + Acetate (R00651, EC 2.5.1.49). Catalysed by O-acetylhomoserine (thiol)-lyase: I6I12_10355.
- Thiosulfate <=> Sulfite. Thiosulfate + Cyanide ion <=> Sulfite + Thiocyanate (R01931, EC 2.8.1.1). Catalysed by thiosulfate/3-mercaptopyruvate sulfurtransferase: I6I12_02205, I6I12_10165.
- Adenylyl sulfate <=> P1,P4-Bis(5'-adenosyl)tetraphosphate. Adenylyl sulfate + ATP <=> Sulfate + P1,P4-Bis(5'-adenosyl)tetraphosphate (R01618, EC 2.7.7.53). Catalysed by ATP adenylyltransferase: I6I12_06050.
- AMP <=> Adenine. AMP + H2O <=> Adenine + D-Ribose 5-phosphate (R00182, EC 3.2.2.4). Catalysed by AMP nucleosidase: amn (I6I12_00675).
- Adenosine <=> Adenine. Adenosine + H2O <=> Adenine + D-Ribose (R01245, EC 3.2.2.1). Catalysed by purine nucleosidase: I6I12_06560.
- Adenosine <=> Adenine. Adenosine + Orthophosphate <=> Adenine + alpha-D-Ribose 1-phosphate (R01561, EC 2.4.2.1). Catalysed by purine-nucleoside phosphorylase: deoD; purine-nucleoside/S-methyl-5'-thioadenosine phosphorylase / adenosine deaminase: pgeF.
- AMP <=> Adenine. AMP + Diphosphate <=> Adenine + 5-Phospho-alpha-D-ribose 1-diphosphate (R00190, EC 2.4.2.7). Catalysed by adenine phosphoribosyltransferase: I6I12_06125.
- P1,P4-Bis(5'-adenosyl)tetraphosphate <=> ADP. ADP + ATP <=> Orthophosphate + P1,P4-Bis(5'-adenosyl)tetraphosphate (R00126, EC 2.7.7.53). Catalysed by ATP adenylyltransferase: I6I12_06050.
- ATP <=> 3',5'-Cyclic AMP. ATP <=> 3',5'-Cyclic AMP + Diphosphate (R00089, EC 4.6.1.1). Catalysed by adenylate cyclase: I6I12_11585.
- dATP <=> dADP. dATP + Pyruvate <=> dADP + Phosphoenolpyruvate (R01138, EC 2.7.1.40). Catalysed by pyruvate kinase: pyk.
- dADP <=> dAMP. ATP + dAMP <=> ADP + dADP (R01547, EC 2.7.4.3). Catalysed by adenylate kinase: I6I12_10710.
- dAMP <=> Deoxyadenosine. dAMP + H2O <=> Deoxyadenosine + Orthophosphate (R02088, EC 3.1.3.5). Catalysed by 5'-nucleotidase: I6I12_06135; 5'-nucleotidase: I6I12_04320.
- Deoxyadenosine <=> Deoxyinosine. Deoxyadenosine + H2O <=> Deoxyinosine + Ammonia (R02556, EC 3.5.4.4). Catalysed by adenosine deaminase: I6I12_10285.
- Deoxyadenosine <=> Adenine. Deoxyadenosine + Orthophosphate <=> Adenine + 2-Deoxy-D-ribose 1-phosphate (R02557, EC 2.4.2.1). Catalysed by purine-nucleoside phosphorylase: deoD.
- Methanesulfonic acid <=> Sulfite. Methanesulfonic acid + Reduced FMN + Oxygen <=> FMN + Sulfite + H2O + Formaldehyde (R10206, EC 1.14.14.34, 1.14.14.5). Catalysed by FMN reductase: I6I12_06180.
- 1-(5'-Phosphoribosyl)-5-amino-4-imidazolecarboxamide <=> 5-Amino-4-imidazolecarboxyamide. 1-(5'-Phosphoribosyl)-5-amino-4-imidazolecarboxamide + Diphosphate <=> 5-Amino-4-imidazolecarboxyamide + 5-Phospho-alpha-D-ribose 1-diphosphate (R04378, EC 2.4.2.7). Catalysed by adenine phosphoribosyltransferase: I6I12_06125.
- Inosine <=> Hypoxanthine. Inosine + H2O <=> Hypoxanthine + D-Ribose (R01770, EC 3.2.2.1, 3.2.2.2). Catalysed by purine nucleosidase: I6I12_06560; inosine/uridine nucleosidase: I6I12_09920.
- Hypoxanthine <=> Deoxyinosine. Deoxyinosine + Orthophosphate <=> Hypoxanthine + 2-Deoxy-D-ribose 1-phosphate (R02748, EC 2.4.2.1). Catalysed by purine-nucleoside phosphorylase: deoD.
- IMP <=> Hypoxanthine. IMP + Diphosphate <=> Hypoxanthine + 5-Phospho-alpha-D-ribose 1-diphosphate (R01132, EC 2.4.2.8). Catalysed by hypoxanthine phosphoribosyltransferase: hpt.
- IMP <=> GMP. IMP + Ammonia + NADP+ <=> GMP + NADPH + H+ (R01134, EC 1.7.1.7). Catalysed by GMP reductase: I6I12_02580.
- Dimethylallyl diphosphate <=> tRNA containing 6-isopentenyladenosine. Dimethylallyl diphosphate + tRNA adenine <=> Diphosphate + tRNA containing 6-isopentenyladenosine (R01122, EC 2.5.1.75). Catalysed by tRNA dimethylallyltransferase: miaA (I6I12_05580).
- 3-Methyl-2-oxobutanoic acid <=> L-Valine. L-Valine + Pyruvate <=> 3-Methyl-2-oxobutanoic acid + L-Alanine (R01215, EC 2.6.1.66). Catalysed by alanine-synthesizing transaminase: I6I12_01990.
- 2-Oxobutanoate <=> Propanoyl-CoA. 2-Oxobutanoate + CoA <=> Propanoyl-CoA + Formate (R06987, EC 2.3.1.54). Catalysed by formate C-acetyltransferase: pflB.
- D-Fructose <=> D-Fructose 6-phosphate. ATP + D-Fructose <=> ADP + D-Fructose 6-phosphate (R00760, EC 2.7.1.4). Catalysed by fructokinase: I6I12_10850.
- D-Fructose 1-phosphate <=> Glycerone phosphate. D-Fructose 1-phosphate <=> Glycerone phosphate + D-Glyceraldehyde (R02568, EC 4.1.2.13). Catalysed by fructose-bisphosphate aldolase, class II: fbaA.
- D-Fructose 1-phosphate <=> D-Fructose 1,6-bisphosphate. ATP + D-Fructose 1-phosphate <=> ADP + D-Fructose 1,6-bisphosphate (R13203, EC 2.7.1.56). Catalysed by 1-phosphofructokinase: I6I12_05680.
- D-Mannose <=> D-Mannose 6-phosphate. Protein N(pi)-phospho-L-histidine + D-Mannose <=> Protein histidine + D-Mannose 6-phosphate (R02630, EC 2.7.1.191). Catalysed by mannose PTS system EIIBCA component: I6I12_09955.
- D-Fructose <=> D-Fructose 1-phosphate. Protein N(pi)-phospho-L-histidine + D-Fructose <=> Protein histidine + D-Fructose 1-phosphate (R03232, EC 2.7.1.202). Catalysed by fructose PTS system EIIBC or EIIC component: I6I12_05675.
- alpha-D-Glucose <=> beta-D-Glucose (R01602, EC 5.1.3.3). Catalysed by aldose 1-epimerase: I6I12_10025.
- beta-D-Glucose <=> beta-D-Glucose 6-phosphate. ATP + beta-D-Glucose <=> ADP + beta-D-Glucose 6-phosphate (R01600, EC 2.7.1.2). Catalysed by glucokinase: I6I12_04610.
- beta-D-Glucose <=> beta-D-Glucose 6-phosphate. Polyphosphate + beta-D-Glucose <=> Polyphosphate + beta-D-Glucose 6-phosphate (R02187, EC 2.7.1.63). Catalysed by polyphosphate glucokinase: I6I12_05910.
- CTP <=> CMP. CTP + H2O <=> CMP + Diphosphate (R00515, EC 3.6.1.-). Catalysed by nucleoside triphosphate pyrophosphatase: maf (I6I12_10140).
- CMP <=> Cytidine. CMP + H2O <=> Cytidine + Orthophosphate (R00511, EC 3.1.3.5). Catalysed by 5'-nucleotidase: I6I12_06135; 5'-nucleotidase: I6I12_04320.
- Uridine <=> Uracil. Uridine + H2O <=> Uracil + D-Ribose (R01080, EC 3.2.2.3). Catalysed by inosine/uridine nucleosidase: I6I12_09920.
- CDP <=> CMP. ATP + CMP <=> ADP + CDP (R00512, EC 2.7.4.25). Catalysed by CMP/dCMP kinase: I6I12_06990.
- dCTP <=> dUTP. dCTP + H2O <=> dUTP + Ammonia (R02325, EC 3.5.4.13). Catalysed by dCTP deaminase: I6I12_01975.
- dUDP <=> dUMP. ATP + dUMP <=> ADP + dUDP (R02098, EC 2.7.4.9). Catalysed by dTMP kinase: I6I12_09740.
- L-Serine <=> Dehydroalanine. L-Serine <=> Dehydroalanine + H2O (R00590, EC 4.3.1.17). Catalysed by L-serine dehydratase: I6I12_05765, I6I12_06175.
- L-Serine <=> 5,10-Methylenetetrahydromethanopterin. L-Serine + 5,6,7,8-Tetrahydromethanopterin <=> 5,10-Methylenetetrahydromethanopterin + Glycine + H2O (R09099, EC 2.1.2.1). Catalysed by glycine hydroxymethyltransferase: I6I12_08495.
- Chitobiose <=> N-Acetyl-D-glucosamine. Chitobiose + H2O <=> 2 N-Acetyl-D-glucosamine (R00022, EC 3.2.1.52). Catalysed by beta-N-acetylhexosaminidase: I6I12_01955.
- Uroporphyrinogen I <=> Coproporphyrinogen I. Uroporphyrinogen I <=> Coproporphyrinogen I + 4 CO2 (R04972, EC 4.1.1.37). Catalysed by uroporphyrinogen decarboxylase: hemE.
- Heme <=> Heme O. Heme + H2O + trans,trans-Farnesyl diphosphate <=> Heme O + Diphosphate (R07411, EC 2.5.1.141). Catalysed by heme o synthase: I6I12_06470.
- Heme O <=> Heme A. Heme O + H2O + 2 Acceptor <=> Heme A + 2 Reduced acceptor (R07412, EC 1.17.99.9). Catalysed by heme a synthase: I6I12_06480.
- Hydroxyproline <=> L-1-Pyrroline-3-hydroxy-5-carboxylate. Hydroxyproline + NAD+ <=> L-1-Pyrroline-3-hydroxy-5-carboxylate + NADH + H+ (R03291, EC 1.5.1.2). Catalysed by pyrroline-5-carboxylate reductase: proC.
- Hydroxyproline <=> L-1-Pyrroline-3-hydroxy-5-carboxylate. Hydroxyproline + NADP+ <=> L-1-Pyrroline-3-hydroxy-5-carboxylate + NADPH + H+ (R03293, EC 1.5.1.2). Catalysed by pyrroline-5-carboxylate reductase: proC.
- alpha-D-Ribose 1-phosphate <=> D-Ribose 5-phosphate (R01057, EC 5.4.2.2). Catalysed by phosphoglucomutase: I6I12_03035.
- UMP <=> UTP. UTP + H2O <=> UMP + Diphosphate (R00662, EC 3.6.1.-). Catalysed by nucleoside triphosphate pyrophosphatase: maf.
- UMP <=> Uridine. UMP + H2O <=> Uridine + Orthophosphate (R00963, EC 3.1.3.5). Catalysed by 5'-nucleotidase: I6I12_06135; 5'-nucleotidase: I6I12_04320.
- UMP <=> Uracil. UMP + Diphosphate <=> Uracil + 5-Phospho-alpha-D-ribose 1-diphosphate (R00966, EC 2.4.2.9). Catalysed by uracil phosphoribosyltransferase: upp (I6I12_10255); pyrimidine operon attenuation protein / uracil phosphoribosyltransferase: pyrR (I6I12_06295).
- Thiamin diphosphate <=> Thiamin monophosphate. Thiamin diphosphate + H2O <=> Thiamin monophosphate + Orthophosphate (R00615, EC 3.6.1.-). Catalysed by ribosome biogenesis GTPase / thiamine phosphate phosphatase: rsgA.
- Thiamin diphosphate <=> Thiamin triphosphate. Thiamin diphosphate + ADP <=> Thiamin triphosphate + AMP (R11319, EC 2.7.4.3). Catalysed by adenylate kinase: I6I12_10710.
- 1-Phosphatidyl-D-myo-inositol <=> Inositol 1-phosphate. 1-Phosphatidyl-D-myo-inositol + H2O <=> Inositol 1-phosphate + 1,2-Diacyl-sn-glycerol (R03332, EC 3.1.4.3). Catalysed by phospholipase C: I6I12_03765.
- Inositol 1-phosphate <=> myo-Inositol. Inositol 1-phosphate + H2O <=> myo-Inositol + Orthophosphate (R01185, EC 3.1.3.25). Catalysed by myo-inositol-1(or 4)-monophosphatase: I6I12_04965, I6I12_05915.
